AGORA 1.03 Bacteroides massiliensis B846dnLKV334 = Timone 84634 = DSM 17679 = JCM 13223: Histidine metabolism
Organism: Bacteroides massiliensis B846dnLKV334 = Timone 84634 = DSM 17679 = JCM 13223
15 reactions and 16 genes.

reaction | equation | compartment | EC | gene rule | PMID
ATP phosphoribosyltransferase | ATP + 5-Phospho-alpha-D-ribose 1-diphosphate → Diphosphate + 1-(5-Phosphoribosyl)-ATP | cytosol | 2.4.2.17 | 1121098.3.peg.1499 or 1121098.3.peg.2035 | -
phosphoribosyl-ATP pyrophosphatase | H2O + 1-(5-Phosphoribosyl)-ATP → H+ + Diphosphate + 1-(5-Phosphoribosyl)-AMP | cytosol | 3.6.1.31 | g.29559.CDS.1498 and g.29559.CDS.1498 | -
phosphoribosyl-AMP cyclohydrolase | H2O + 1-(5-Phosphoribosyl)-AMP → 1-(5-Phosphoribosyl)-5-[(5-phosphoribosylamino)methylideneamino]imidazole-4-carboxamide | cytosol | 3.5.4.19 | g.29559.CDS.1498 and g.29559.CDS.1498 | -
1-(5-phosphoribosyl)-5-[(5-phosphoribosylamino)methylideneamino)imidazole-4-carboxamide isomerase | 1-(5-Phosphoribosyl)-5-[(5-phosphoribosylamino)methylideneamino]imidazole-4-carboxamide ⇌ 5-[(5-phospho-1-deoxyribulos-1-ylamino)methylideneamino]-1-(5-phosphoribosyl)imidazole-4-carboxamide | cytosol | 5.3.1.16 | g.29559.CDS.1300 | -
Imidazole-glycerol-3-phosphate synthase | L-glutamine + 5-[(5-phospho-1-deoxyribulos-1-ylamino)methylideneamino]-1-(5-phosphoribosyl)imidazole-4-carboxamide → 5-Amino-1-(5-Phospho-D-ribosyl)imidazole-4-carboxamide + D-erythro-1-(Imidazol-4-yl)glycerol 3-phosphate + L-glutamate(1-) + H+ | cytosol | 2.4.2.-, 4.1.3.-, 4.3.2. | 1121098.3.peg.1498 | -
imidazoleglycerol-phosphate dehydratase | D-erythro-1-(Imidazol-4-yl)glycerol 3-phosphate → H2O + 3-(Imidazol-4-yl)-2-oxopropyl phosphate | cytosol | 4.2.1.19 | 1121098.3.peg.2032 | -
Histidinol-phosphate aminotransferase (EC 2.6.1.9) | 2-Oxoglutarate + L-Histidinol phosphate ⇌ L-glutamate(1-) + 3-(Imidazol-4-yl)-2-oxopropyl phosphate | cytosol | 2.6.1.9 | 1121098.3.peg.2033 | -
histidinol-phosphatase | H2O + L-Histidinol phosphate → L-Histidinol + phosphate | cytosol | 3.1.3.15 | 1121098.3.peg.2032 | -
histidinol dehydrogenase | H2O + L-Histidinol + 2 NAD+ → 3 H+ + L-histidine + 2 NADH | cytosol | 1.1.1.23 | 1121098.3.peg.1501 or 1121098.3.peg.2034 | -
Histidase | L-histidine → Ammonium + Urocanate | cytosol | - | g.29559.CDS.2849 | -
Urocanase | H2O + Urocanate → 4-Imidazolone-5-propanoate | cytosol | 4.2.1.49 | g.29559.CDS.2388 | -
Imidazolonepropionase | 4-Imidazolone-5-propanoate + H2O → N-Formimidoyl-L-glutamate + H+ | cytosol | 3.5.2, 3.5.2.7 | g.29559.CDS.2682 or g.29559.CDS.3693 | -
formimidoylglutamase | N-Formimidoyl-L-glutamate + H2O + H+ → Formamide + L-glutamate(1-) | cytosol | 3.5.3.8 | g.29559.CDS.3711 or g.29559.CDS.3477 | -
L-histidinol:NAD+ oxidoreductase | L-Histidinol + NAD+ ⇌ H+ + L-Histidinal + NADH | cytosol | - | g.29559.CDS.2291 or g.29559.CDS.2291 | -
L-histidinal:NAD+ oxidoreductase | H2O + L-Histidinal + NAD+ → 2 H+ + L-histidine + NADH | cytosol | - | g.29559.CDS.2291 or g.29559.CDS.2291 | -

Genes: 1121098.3.peg.1499, 1121098.3.peg.2035, g.29559.CDS.3711, g.29559.CDS.3477, g.29559.CDS.2849, 1121098.3.peg.1501, 1121098.3.peg.2034, g.29559.CDS.2291, 1121098.3.peg.2032, 1121098.3.peg.2033, 1121098.3.peg.1498, g.29559.CDS.2682, g.29559.CDS.3693, g.29559.CDS.1498, g.29559.CDS.1300, g.29559.CDS.2388